A KEGG organism pathway
Organism: Amycolatopsis sp. CA-230715 (Prokaryotes > Bacteria > Actinomycetota > Amycolatopsis)
Derived from the reference map by orthology, which does not show that the pathway is active here.
Only part of this genome's gene assignments is listed here.

[Reaction sequence 1 (genes listed for only part of it)]
Step 1: Sulfur-carrier protein => Adenylyl-[sulfur-carrier protein]. Reaction R07459.
Step 2: Adenylyl-[sulfur-carrier protein] => Thiocarboxy-[sulfur-carrier protein]. Reaction R07461.
Step 3: New starting compound: Glycine => Iminoglycine. Glycine + Oxygen <=> Iminoglycine + Hydrogen peroxide (R07463, EC 1.4.3.19). Catalysed by glycine oxidase: hcnC_2 (HUW46_05020).
Step 4: 1-Deoxy-D-xylulose 5-phosphate + Iminoglycine + Thiocarboxy-[sulfur-carrier protein] => 2-[(2R,5Z)-2-Carboxy-4-methylthiazol-5(2H)-ylidene]ethyl phosphate. 1-Deoxy-D-xylulose 5-phosphate + Iminoglycine + Thiocarboxy-[sulfur-carrier protein] <=> 2-[(2R,5Z)-2-Carboxy-4-methylthiazol-5(2H)-ylidene]ethyl phosphate + Sulfur-carrier protein + 2 H2O (R10247, EC 2.8.1.10). Catalysed by thiazole synthase: thiG (HUW46_05022).
Step 5: 2-[(2R,5Z)-2-Carboxy-4-methylthiazol-5(2H)-ylidene]ethyl phosphate => 2-(2-Carboxy-4-methylthiazol-5-yl)ethyl phosphate. Reaction R09977.
Step 6: New starting compound: Aminoimidazole ribotide => 4-Amino-2-methyl-5-(phosphooxymethyl)pyrimidine. Aminoimidazole ribotide + S-Adenosyl-L-methionine <=> 4-Amino-2-methyl-5-(phosphooxymethyl)pyrimidine + 5'-Deoxyadenosine + L-Methionine + Formate + CO (R03472, EC 4.1.99.17). Catalysed by phosphomethylpyrimidine synthase: thiC (HUW46_05029).
Step 7: 4-Amino-2-methyl-5-(phosphooxymethyl)pyrimidine => 4-Amino-5-hydroxymethyl-2-methylpyrimidine diphosphate. ATP + 4-Amino-2-methyl-5-(phosphooxymethyl)pyrimidine <=> ADP + 4-Amino-5-hydroxymethyl-2-methylpyrimidine diphosphate (R04509, EC 2.7.4.7). Catalysed by hydroxymethylpyrimidine/phosphomethylpyrimidine kinase: thiD_1 (HUW46_05025), thiD_2 (HUW46_05028).
Step 8: 4-Amino-5-hydroxymethyl-2-methylpyrimidine diphosphate + 2-(2-Carboxy-4-methylthiazol-5-yl)ethyl phosphate => Thiamin monophosphate. 4-Amino-5-hydroxymethyl-2-methylpyrimidine diphosphate + 2-(2-Carboxy-4-methylthiazol-5-yl)ethyl phosphate <=> Thiamin monophosphate + Diphosphate + CO2 (R10712, EC 2.5.1.3). Catalysed by thiamine-phosphate pyrophosphorylase: thiE (HUW46_05019).
Step 9: Thiamin monophosphate => Thiamin diphosphate. ATP + Thiamin monophosphate <=> ADP + Thiamin diphosphate (R00617, EC 2.7.4.16). Catalysed by thiamine-monophosphate kinase: thiL (HUW46_06257).

[Reaction sequence 2 (genes listed for only part of it)]
Step 1: 5-(2-Hydroxyethyl)-4-methylthiazole => 4-Methyl-5-(2-phosphooxyethyl)thiazole. Reaction R04448.
Step 2: New starting compound: 4-Amino-5-hydroxymethyl-2-methylpyrimidine => 4-Amino-2-methyl-5-(phosphooxymethyl)pyrimidine. ATP + 4-Amino-5-hydroxymethyl-2-methylpyrimidine <=> ADP + 4-Amino-2-methyl-5-(phosphooxymethyl)pyrimidine (R03471, EC 2.7.1.49). Catalysed by hydroxymethylpyrimidine/phosphomethylpyrimidine kinase: thiD_1, thiD_2.
Step 3: 4-Amino-2-methyl-5-(phosphooxymethyl)pyrimidine => 4-Amino-5-hydroxymethyl-2-methylpyrimidine diphosphate. Reaction R04509 (thiD_1, thiD_2), as in step 7 of reaction sequence 1.
Step 4: 4-Amino-5-hydroxymethyl-2-methylpyrimidine diphosphate + 4-Methyl-5-(2-phosphooxyethyl)thiazole => Thiamin monophosphate. 4-Amino-5-hydroxymethyl-2-methylpyrimidine diphosphate + 4-Methyl-5-(2-phosphooxyethyl)thiazole <=> Diphosphate + Thiamin monophosphate (R03223, EC 2.5.1.3). Catalysed by thiamine-phosphate pyrophosphorylase: thiE.

[Further reactions]
  Thiamin monophosphate => Thiamine. Thiamin monophosphate + H2O <=> Thiamine + Orthophosphate (R02135, EC 3.1.3.1, 3.1.3.100). Catalysed by alkaline phosphatase: phoA (HUW46_06468); ribosome biogenesis GTPase / thiamine phosphate phosphatase: rsgA (HUW46_05700).
  Thiamin diphosphate => Thiamin monophosphate. Thiamin diphosphate + H2O <=> Thiamin monophosphate + Orthophosphate (R00615, EC 3.6.1.-). Catalysed by ribosome biogenesis GTPase / thiamine phosphate phosphatase: rsgA.
  Thiamin diphosphate => Thiamin triphosphate. Thiamin diphosphate + ADP <=> Thiamin triphosphate + AMP (R11319, EC 2.7.4.3). Catalysed by adenylate kinase: adk (HUW46_03055).
  D-Glyceraldehyde 3-phosphate + Pyruvate => 1-Deoxy-D-xylulose 5-phosphate. Pyruvate + D-Glyceraldehyde 3-phosphate <=> 1-Deoxy-D-xylulose 5-phosphate + CO2 (R05636, EC 2.2.1.7). Catalysed by 1-deoxy-D-xylulose-5-phosphate synthase: dxs (HUW46_00651).
  [Enzyme]-cysteine + L-Cysteine => [Enzyme]-S-sulfanylcysteine. [Enzyme]-cysteine + L-Cysteine <=> [Enzyme]-S-sulfanylcysteine + L-Alanine (R07460, EC 2.8.1.7). Catalysed by cysteine desulfurase: iscS_1 (HUW46_00185), iscS_2 (HUW46_06783).

Name of this pathway: Thiamine metabolism - Amycolatopsis sp. CA-230715
KEGG pathway amyz00730
Class: Metabolism > Metabolism of cofactors and vitamins
